One subsystem of MegaModel for ASV00120 from 4 GCFs (ModelSEED/ProjectNotebooks), a genome-scale metabolic model of an organism or community that the file does not name: 10 reactions and 5 genes.
The model file names no subsystems; reactions are grouped by the subsystem or pathway that their identifiers have in BiGG, VMH, KEGG or MetaCyc, so a group may be only a fragment of its pathway.

1. CDP-glycerol polyglycerophosphate glycerophosphotransferase
   N-Acetyl-beta-D-mannosaminyl-1,4-N-acetyl-D- glucosaminyldiphosphoundecaprenol + 45 CDPglycerol ⇌ 45 CMP + 45 H+ + Prenol-45n teichoic acid  (cytosol)

2. D-alanine-polyphosphoribitol ligase
   Prenol-45n teichoic acid + 45 D-alanine + 45 ATP → Prenol-45n teichoic acid-alanine substituted + 45 AMP + 45 H2O + 45 Diphosphate  (cytosol)

3. Teichoic acid D-alanine substituted export
   Peptidoglycan polymer (n-1 subunits) + Prenol-45n teichoic acid-alanine substituted ⇌ glycerol teichoic acid (n=45), linked, D-ala substituted + Undecaprenyl phosphate  (cytosol)
   Genes: HMPREF1025_RS12810 and unknown gene

4. Teichoic acid glucose substituted export
   Peptidoglycan polymer (n-1 subunits) + Prenol-45n teichoic acid-glucose substituted ⇌ glycerol teichoic acid (n=45), linked, glucose substituted + Undecaprenyl phosphate  (cytosol)
   Genes: HMPREF1025_RS12810 and unknown gene

5. Teichoic acid unsubstituted export
   Peptidoglycan polymer (n-1 subunits) + Prenol-45n teichoic acid ⇌ glycerol teichoic acid (n=45), linked, unsubstituted + Undecaprenyl phosphate  (cytosol)
   Genes: unknown gene and HMPREF1025_RS12810

6. Polyglycerol-phosphate alpha-glucosyltransferase
   45 UDPglucose + Prenol-45n teichoic acid ⇌ Prenol-45n teichoic acid-glucose substituted + 45 H+ + 45 UDP  (cytosol)

7. Hexadecanoyl(palmitoyl)-glycerol-3-phosphate O-acyltransferase
   Glycerol 3-phosphate + fa6coa,Iso-C16:0 CoA Isohexadecanoyl-CoA ⇌ 1-hexadecanoyl-sn-glycerol 3-phosphate + CoA  (cytosol)
   Genes: HMPREF1025_RS09480 and HMPREF1025_RS09435

8. Peptidoglycan subunit synthesis
   Peptidoglycan polymer (n-1 subunits) + H+ + Undecaprenyl-diphospho-N-acetylmuramoyl-(N-acetylglucosamine)-L-ala-D-glu-meso-2,6-diaminopimeloyl-D-ala-D-ala → Peptidoglycan polymer (n subunits) + Undecaprenyl diphosphate + CO2  (cytosol)
   Genes: HMPREF1025_RS12265 or HMPREF1025_RS00495

9. Tetradecanoyl-CoA(myristoyl)-glycerol-3-phosphate O-acyltransferase
   Glycerol 3-phosphate + Tetradecanoyl-CoA (n-C14:0CoA) ⇌ 1-tetradecanoyl-sn-glycerol 3-phosphate + CoA  (cytosol)
   Genes: HMPREF1025_RS09435 and HMPREF1025_RS09480

10. Minor teichoic acid synthesis (n=30)
   30 UDP-N-acetyl-D-galactosamine(2-) + H2O + 30 UDPglucose ⇌ minor teichoic acid (acetylgalactosamine glucose phosphate, n=30) + 30 UDP + 30 UMP  (cytosol)

Subsystem: Cell wall biosynthesis